Citric acid cycle in Acinetobacter baumannii ZWS1122
Subsystem of AGORA2 Acinetobacter baumannii ZWS1122, a genome-scale metabolic model of Acinetobacter baumannii ZWS1122, version 2.01. It holds 19 reactions and 22 genes.

1. succinate dehyrdogenase, EC 1.3.99.1
   FADH2 + Ubiquinone-8 <=> FAD + Ubiquinol-8  (cytosol)
   Genes: (B825_RS33570 and B825_RS33575) or B825_RS33585 or B825_RS33580
   MetaNetX MNXR84240

2. 3-Carboxy-1-hydroxypropyl-ThPP:lipoamide, EC 1.2.4.2
   3-Carboxy-1-hydroxypropyl-ThPP + lipoamide <=> S-Succinyldihydrolipoamide + Thiamine diphosphate  (cytosol)
   Genes: 1223564.3.2888_13.peg or 1223564.3.2889_12.peg or 1223564.3.2890_11.peg
   MetaNetX MNXR79613

3. 2-oxoglutarate dehydrogenase, EC 1.2.4.2
   2-Oxoglutarate + H+ + Thiamine diphosphate => 3-Carboxy-1-hydroxypropyl-ThPP + CO2  (cytosol)
   Genes: 1223564.3.2888_13.peg or 1223564.3.2889_12.peg or 1223564.3.2890_11.peg
   MetaNetX MNXR70375

4. aconitase (half-reaction A, Citrate hydro-lyase), EC 4.2.1.3
   Citrate <=> cis-Aconitate + H2O  (cytosol)
   Genes: B825_RS31670 or (B825_RS31670 and B825_RS22710)
   MetaNetX MNXR443

5. aconitase (half-reaction B, Isocitrate hydro-lyase), EC 4.2.1.3
   cis-Aconitate + H2O <=> Isocitrate  (cytosol)
   Genes: B825_RS31670 or (B825_RS22710 and B825_RS31670)
   MetaNetX MNXR30609

6. Isocitrate Dehydrogenase (NADP), EC 1.1.1.42
   Isocitrate + NADP+ => 2-Oxoglutarate + CO2 + NADPH  (cytosol)
   Genes: 1223564.3.2696_7.peg or 1223564.3.2698_10.peg or 1223564.3.2698_10.peg

7. Isocitrate lyase, EC 4.1.3.1
   Isocitrate => glyoxylate + Succinate  (cytosol)
   Genes: 1223564.3.1194_41.peg
   MetaNetX MNXR31733

8. succinate dehydrogenase
   FAD + Succinate => FADH2 + Fumarate  (cytosol)

9. fumarate reductase, EC 1.3.99.1
   Fumarate + Ubiquinol-8 => Ubiquinone-8 + Succinate  (cytosol)

10. succinate dehydrogenase (irreversible), EC 1.3.5.2
   Ubiquinone-8 + Succinate => Fumarate + Ubiquinol-8  (cytosol)
   Genes: 1223564.3.2894_33.peg or 1223564.3.2895_29.peg
   MetaNetX MNXR69008

11. Fumarase, EC 4.2.1.2
   Fumarate + H2O <=> L-malate  (cytosol)
   Genes: 1223564.3.237_36.peg or 1223564.3.617_34.peg
   Rhea 12463; KEGG R01082; MetaNetX MNXR99705

12. (S)-Malate:FAD oxidoreductase, irreversible
   FAD + L-malate => FADH2 + Oxaloacetate  (cytosol)
   Genes: B825_RS24820

13. citrate synthase, EC 2.3.3.1, 2.3.3.16, 2.3.3.3
   Acetyl-CoA + H2O + Oxaloacetate => Citrate + CoA + H+  (cytosol)

14. Oxaloacetate synthase, reversible, EC 2.3.3.1, 2.3.3.3, 4.1.3.7
   Citrate + CoA + H+ <=> Acetyl-CoA + H2O + Oxaloacetate  (cytosol)
   Genes: 1223564.3.2896.peg
   MetaNetX MNXR1298

15. Malate Dehydrogenase, EC 1.1.1.299, 1.1.1.37
   L-malate + NAD+ <=> H+ + NADH + Oxaloacetate  (cytosol)
   Genes: 1223564.3.3157_38.peg
   Rhea 21435; KEGG R00342; MetaNetX MNXR101439

16. malic enzyme (NAD), EC 1.1.1.38
   L-malate + NAD+ => CO2 + NADH + Pyruvate  (cytosol)
   Genes: B825_RS20065
   MetaNetX MNXR3470

17. succinate dehydrogenase (irreversible) (menaquinone8)
   Menaquinone 8 + Succinate => Fumarate + Menaquinol 8  (cytosol)
   Genes: 1223564.3.2894_33.peg or 1223564.3.2895_29.peg

18. succinyl-CoA synthetase (ADP-forming), EC 6.2.1.5
   ATP + CoA + Succinate <=> ADP + phosphate + Succinyl-CoA  (cytosol)
   Genes: 1223564.3.2886_20.peg or 1223564.3.2887_21.peg
   MetaNetX MNXR4958

19. succinyl-CoA:enzyme N6-(dihydrolipoyl)lysine S-succinyltransferase, irreversible
   dihydrolipoamide + Succinyl-CoA => S-Succinyldihydrolipoamide + CoA  (cytosol)
   Genes: 1223564.3.2888_13.peg or 1223564.3.2889_12.peg or 1223564.3.2890_11.peg